AGORA2 Ruminococcaceae nov ERR2230068: Terpenoid backbone biosynthesis
Organism: Ruminococcaceae nov ERR2230068
11 reactions and 7 genes.

1. 1-deoxy-D-xylulose 5-phosphate synthase, EC 4.1.3.37
   Glyceraldehyde 3-phosphate + H+ + Pyruvate → CO2 + 1-deoxy-D-xylulose 5-phosphate  (cytosol)
   Genes: ERR2230068.contigs.RAST.CDS.3070

2. 1-deoxy-D-xylulose reductoisomerase, reversible, EC 1.1.1.267
   1-deoxy-D-xylulose 5-phosphate + H+ + NADPH ⇌ 2-C-methyl-D-erythritol 4-phosphate + NADP+  (cytosol)
   Genes: ERR2230068.contigs.RAST.CDS.3304

3. 2-C-methyl-D-erythritol 4-phosphate cytidylyltransferase, EC 2.7.7.60
   2-C-methyl-D-erythritol 4-phosphate + CTP + H+ → 4-(cytidine 5-diphospho)-2-C-methyl-D-erythritol + Diphosphate  (cytosol)
   Genes: ERR2230068.contigs.RAST.CDS.3035

4. 4-(cytidine 5-diphospho)-2-C-methyl-D-erythritol kinase, EC 2.7.1.148
   4-(cytidine 5-diphospho)-2-C-methyl-D-erythritol + ATP → 2-phospho-4-(cytidine 5-diphospho)-2-C-methyl-D-erythritol + ADP + H+  (cytosol)
   Genes: ERR2230068.contigs.RAST.CDS.1405

5. 2-C-methyl-D-erythritol 2,4-cyclodiphosphate synthase, EC 4.6.1.12
   2-phospho-4-(cytidine 5-diphospho)-2-C-methyl-D-erythritol → 2-C-methyl-D-erythritol 2,4-cyclodiphosphate + CMP  (cytosol)
   Genes: ERR2230068.contigs.RAST.CDS.3036

6. 2C-methyl-D-erythritol 2,4 cyclodiphosphate dehydratase, EC 1.17.7.1
   2-C-methyl-D-erythritol 2,4-cyclodiphosphate + NADH → 1-hydroxy-2-methyl-2-(E)-butenyl 4-diphosphate + H2O + NAD+  (cytosol)
   Genes: ERR2230068.contigs.RAST.CDS.3306

7. 1-hydroxy-2-methyl-2-(E)-butenyl 4-diphosphate reductase (dmpp), EC 1.17.1.2
   1-hydroxy-2-methyl-2-(E)-butenyl 4-diphosphate + H+ + NADH → Dimethylallyl diphosphate + H2O + NAD+  (cytosol)

8. geranylgeranyltranstransferase, EC 2.5.1.81
   2-trans,6-trans,10-trans-geranylgeranyl diphosphate(3-) + Isopentenyl diphosphate → all-trans-Pentaprenyl diphosphate + Diphosphate  (cytosol)
   Genes: ERR2230068.contigs.RAST.CDS.467

9. trans-pentaprenyltranstransferase, EC 2.5.1.90
   Isopentenyl diphosphate + all-trans-Pentaprenyl diphosphate → all-trans-Hexaprenyl diphosphate + Diphosphate  (cytosol)
   Genes: ERR2230068.contigs.RAST.CDS.467

10. trans-hexaprenyltranstransferase, EC 2.5.1.30
   all-trans-Hexaprenyl diphosphate + Isopentenyl diphosphate → all-trans-Heptaprenyl diphosphate + Diphosphate  (cytosol)
   Genes: ERR2230068.contigs.RAST.CDS.467 and unknown gene

11. all-trans-Heptaprenyltransferase, EC 2.5.1.90
   all-trans-Heptaprenyl diphosphate + Isopentenyl diphosphate → all-trans-Octaprenyl diphosphate + Diphosphate  (cytosol)

Genes: ERR2230068.contigs.RAST.CDS.1405, ERR2230068.contigs.RAST.CDS.3304, ERR2230068.contigs.RAST.CDS.3070, ERR2230068.contigs.RAST.CDS.467, ERR2230068.contigs.RAST.CDS.3306, ERR2230068.contigs.RAST.CDS.3036, ERR2230068.contigs.RAST.CDS.3035